Citrate cycle (TCA cycle) in Herminiimonas arsenicoxydans
Subsystem of Path2Models BMID000000141491, a genome-scale metabolic model of Herminiimonas arsenicoxydans. It holds 26 reactions and 35 genes.
The model assigns no subsystems; reactions are grouped by the KEGG pathway of their KEGG reaction, so a group may be only a fragment of its pathway. Arrows are two-way because the pipeline did not curate directions.

reaction | equation | compartment | EC | gene rule | PMID
oxalosuccinate carboxy-lyase (2-oxoglutarate-forming) | H(+) + oxalatosuccinate(3-) <=> CO(2) + 2-oxoglutarate | intracellular | 1.1.1.41, 1.1.1.42, 4.1.1.- | HEAR3467 or HEAR3270 or MetaCyc_GJCA_3356_MONOMER | -
R00621 | 2 H(+) + 2-oxoglutarate + Thiamine diphosphate <=> CO(2) + 3-Carboxy-1-hydroxypropyl-ThPP | intracellular | 1.2.4.2 | HEAR1772 or HEAR0748 or HEAR1770 or HEAR1771 or HEAR3352 | -
R03316 | [Dihydrolipoyllysine-residue succinyltransferase] S-succinyldihydrolipoyllysine + Thiamine diphosphate <=> 3-Carboxy-1-hydroxypropyl-ThPP + Enzyme N6-(lipoyl)lysine | intracellular | 1.2.4.2 | HEAR1772 or HEAR0748 or HEAR1770 or HEAR1771 or HEAR3352 | -
R03270 | H(+) + [Dihydrolipoyllysine-residue acetyltransferase] S-acetyldihydrolipoyllysine + Thiamine diphosphate <=> 2-Hydroxyethyl-ThPP + Enzyme N6-(lipoyl)lysine | intracellular | 1.2.4.1 | HEAR0746 or HEAR0747 or HEAR0748 or HEAR1770 or HEAR3352 | -
pyruvate:thiamin diphosphate acetaldehydetransferase (decarboxylating) | H(+) + H(+) + pyruvate + Thiamine diphosphate <=> CO(2) + 2-Hydroxyethyl-ThPP | intracellular | 1.2.4.1, 2.2.1.6, 4.1.1.1 | HEAR0746 or HEAR1237 or HEAR1238 or HEAR0747 or HEAR0748 or HEAR1770 or HEAR3352 or MetaCyc_GJCA_714_MONOMER | -
Isocitrate:NAD+ oxidoreductase (decarboxylating) | NAD(+) + isocitrate(3-) <=> NADH(2-) + CO(2) + 2-oxoglutarate | intracellular | 1.1.1.286, 1.1.1.41 | HEAR3270 or HEAR3467 | -
2-oxoglutarate:ferredoxin oxidoreductase (decarboxylating) | 2 H(+) + CO(2) + 2 reduced ferredoxin + succinyl-CoA(5-) <=> CoA + 2 oxidized ferredoxin + 2-oxoglutarate | intracellular | 1.2.7.3 | HEAR0748 or HEAR1770 or HEAR1771 or HEAR1772 or HEAR3352 | -
pyruvate:ferredoxin 2-oxidoreductase (CoA-acetylating) | H(+) + CO(2) + reduced ferredoxin + acetyl-CoA(4-) <=> CoA + oxidized ferredoxin + pyruvate | intracellular | 1.2.7.-, 1.2.7.1 | HEAR0746 or HEAR0747 or HEAR0748 or HEAR1770 or HEAR3352 | -
Pyruvate:carbon-dioxide ligase (ADP-forming) | pyruvate + ATP + bicarbonate <=> H(+) + oxaloacetate + ADP + phosphate | intracellular | 6.4.1.1 | MetaCyc_GJCA_2660_MONOMER | -
acetyl-CoA:oxaloacetate C-acetyltransferase (thioester-hydrolysing) | H2O + acetyl-CoA(4-) + oxaloacetate <=> H(+) + CoA + citrate | intracellular | 2.3.3.1, 2.3.3.3, 4.1.3.7 | HEAR1773 or HEAR1781 or MetaCyc_GJCA_1709_MONOMER | -
citrate hydro-lyase (cis-aconitate-forming) | H2O + cis-aconitate(3-) <=> citrate | intracellular | 4.2.1.3, 4.2.1.4 | HEAR1783 or MetaCyc_GJCA_1719_MONOMER | -
acetyl-CoA:oxaloacetate C-acetyltransferase [(pro-S)-carboxymethyl-forming, ADP-phosphorylating] | CoA + citrate + ATP <=> acetyl-CoA(4-) + oxaloacetate + ADP + phosphate | intracellular | 2.3.3.8, 4.1.3.6 | HEAR1773 or HEAR1781 | -
acetyl-CoA:enzyme N6-(dihydrolipoyl)lysine S-acetyltransferase | dihydrolipoylprotein + acetyl-CoA(4-) <=> CoA + [Dihydrolipoyllysine-residue acetyltransferase] S-acetyldihydrolipoyllysine | intracellular | 2.3.1.12 | HEAR0747 or HEAR0746 or HEAR0748 or HEAR1770 or HEAR3352 | -
(S)-malate:NAD+ oxidoreductase | H(+) + NADH(2-) + oxaloacetate <=> NAD(+) + (S)-malate | intracellular | 1.1.1.299, 1.1.1.37, 1.1.1.38 | HEAR1780 or MetaCyc_GJCA_1716_MONOMER | -
(S)-malate hydro-lyase (fumarate-forming) | H2O + fumarate(2-) <=> (S)-malate | intracellular | 4.2.1.2 | HEAR0919 or HEAR2526 or MetaCyc_GJCA_2434_MONOMER | -
enzyme N6-(dihydrolipoyl)lysine:NAD+ oxidoreductase | H(+) + NADH(2-) + Enzyme N6-(lipoyl)lysine <=> dihydrolipoylprotein + NAD(+) | intracellular | 1.8.1.4 | HEAR0748 or HEAR1770 or HEAR3352 or HEAR1771 or HEAR1772 or HEAR0746 or HEAR0747 | -
succinyl-CoA:enzyme N6-(dihydrolipoyl)lysine S-succinyltransferase | dihydrolipoylprotein + succinyl-CoA(5-) <=> CoA + [Dihydrolipoyllysine-residue succinyltransferase] S-succinyldihydrolipoyllysine | intracellular | 2.3.1.61 | HEAR1771 or HEAR0748 or HEAR1770 or HEAR1772 or HEAR3352 | -
ATP:oxaloacetate carboxy-lyase (transphosphorylating;phosphoenolpyruvate-forming) | CO(2) + ADP + phosphoenolpyruvate <=> ATP + oxaloacetate | intracellular | 4.1.1.49 | HEAR1006 | -
GTP:oxaloacetate carboxy-lyase (adding GTP;phosphoenolpyruvate-forming) | H(+) + oxaloacetate + GTP <=> CO(2) + GDP(2-) + phosphoenolpyruvate | intracellular | 4.1.1.32 | HEAR1006 | -
ITP:oxaloacetate carboxy-lyase (adding ITP; phosphoenolpyruvate-forming) | H(+) + CO(2) + phosphoenolpyruvate + IDP <=> ITP(3-) + oxaloacetate | intracellular | 4.1.1.32, 4.1.1.49 | HEAR1006 | -
Succinate:CoA ligase (IDP-forming) | H(+) + phosphate + IDP + succinyl-CoA(5-) <=> CoA + succinate(2-) + ITP(3-) | intracellular | 6.2.1.4 | HEAR0343 or HEAR0344 | -
Succinate:CoA ligase (ADP-forming) | ADP + phosphate + succinyl-CoA(5-) <=> CoA + succinate(2-) + ATP | intracellular | 6.2.1.4, 6.2.1.5 | HEAR0343 or HEAR0344 | -
Succinate:CoA ligase (GDP-forming) | H(+) + CoA + succinate(2-) + GTP <=> GDP(2-) + phosphate + succinyl-CoA(5-) | intracellular | 6.2.1.4 | HEAR0343 or HEAR0344 | -
Succinate:ubiquinone oxidoreductase | succinate(2-) + Ubiquinone <=> Ubiquinol + fumarate(2-) | intracellular | 1.3.5.1 | HEAR1775 or HEAR1776 or HEAR1777 or HEAR1778 or HEAR3327 or HEAR3328 or HEAR3329 or HEAR3333 | -
Isocitrate:NADP+ oxidoreductase | H(+) + oxalatosuccinate(3-) + NADPH <=> NADP(+) + isocitrate(3-) | intracellular | 1.1.1.42 | HEAR3467 or HEAR3270 | -
isocitrate hydro-lyase (cis-aconitate-forming) | H2O + cis-aconitate(3-) <=> isocitrate(3-) | intracellular | 4.2.1.3 | HEAR1783 | -

Genes: HEAR0746, HEAR1237, HEAR1238, HEAR0747, HEAR0748, HEAR1770, HEAR3352, MetaCyc_GJCA_714_MONOMER, HEAR1771, HEAR1772, HEAR0343, HEAR0344, HEAR3467, HEAR3270, MetaCyc_GJCA_3356_MONOMER, HEAR0919, HEAR2526, MetaCyc_GJCA_2434_MONOMER, HEAR1783, MetaCyc_GJCA_1719_MONOMER, HEAR1773, HEAR1781, MetaCyc_GJCA_1709_MONOMER, HEAR1780, MetaCyc_GJCA_1716_MONOMER, HEAR1006, HEAR1775, HEAR1776, HEAR1777, HEAR1778, HEAR3327, HEAR3328, HEAR3329, HEAR3333, MetaCyc_GJCA_2660_MONOMER